Riboflavin metabolism - Halomonas sp. A020
KEGG pathway haaz00740
Organism: Halomonas sp. A020 (Prokaryotes > Bacteria > other Gammaproteobacteria > Halomonas)
Projected from a reference pathway through KEGG orthologs, so not all of it need apply to this organism.
Class: Metabolism > Metabolism of cofactors and vitamins

## Riboflavin biosynthesis, plants and bacteria, GTP => riboflavin/FMN/FAD (module M00125, complete in this genome)
1. GTP => 2,5-Diamino-6-(5-phospho-D-ribosylamino)pyrimidin-4(3H)-one. GTP + 4 H2O <=> Formate + 2,5-Diamino-6-(5-phospho-D-ribosylamino)pyrimidin-4(3H)-one + 2 Orthophosphate (R00425, EC 3.5.4.25). Catalysed by GTP cyclohydrolase II: ribA (HaloA020_09290), HaloA020_21120; 3,4-dihydroxy 2-butanone 4-phosphate synthase / GTP cyclohydrolase II: ribB (HaloA020_36280).
2. 2,5-Diamino-6-(5-phospho-D-ribosylamino)pyrimidin-4(3H)-one => 5-Amino-6-(5'-phosphoribosylamino)uracil. 2,5-Diamino-6-(5-phospho-D-ribosylamino)pyrimidin-4(3H)-one + H2O <=> 5-Amino-6-(5'-phosphoribosylamino)uracil + Ammonia (R03459, EC 3.5.4.26). Catalysed by diaminohydroxyphosphoribosylaminopyrimidine deaminase / 5-amino-6-(5-phosphoribosylamino)uracil reductase: HaloA020_21110, ribD (HaloA020_36290).
3. 5-Amino-6-(5'-phosphoribosylamino)uracil => 5-Amino-6-(5'-phospho-D-ribitylamino)uracil. 5-Amino-6-(5'-phospho-D-ribitylamino)uracil + NADP+ <=> 5-Amino-6-(5'-phosphoribosylamino)uracil + NADPH + H+ (R03458, EC 1.1.1.193). Catalysed by diaminohydroxyphosphoribosylaminopyrimidine deaminase / 5-amino-6-(5-phosphoribosylamino)uracil reductase: HaloA020_21110, ribD.
4. 5-Amino-6-(5'-phospho-D-ribitylamino)uracil => 5-Amino-6-(1-D-ribitylamino)uracil. 5-Amino-6-(5'-phospho-D-ribitylamino)uracil + H2O <=> 5-Amino-6-(1-D-ribitylamino)uracil + Orthophosphate (R07280, EC 3.1.3.104). Catalysed by FMN hydrolase / 5-amino-6-(5-phospho-D-ribitylamino)uracil phosphatase: HaloA020_10300.
5. New starting compound: D-Ribulose 5-phosphate => L-3,4-Dihydroxybutan-2-one 4-phosphate. D-Ribulose 5-phosphate <=> L-3,4-Dihydroxybutan-2-one 4-phosphate + Formate (R07281, EC 4.1.99.12). Catalysed by 3,4-dihydroxy 2-butanone 4-phosphate synthase / GTP cyclohydrolase II: ribB.
6. 5-Amino-6-(1-D-ribitylamino)uracil + L-3,4-Dihydroxybutan-2-one 4-phosphate => 6,7-Dimethyl-8-(D-ribityl)lumazine. 5-Amino-6-(1-D-ribitylamino)uracil + L-3,4-Dihydroxybutan-2-one 4-phosphate <=> 6,7-Dimethyl-8-(D-ribityl)lumazine + 2 H2O + Orthophosphate (R04457, EC 2.5.1.78). Catalysed by 6,7-dimethyl-8-ribityllumazine synthase: ribH1 (HaloA020_36270).
7. 6,7-Dimethyl-8-(D-ribityl)lumazine => Riboflavin. 2 6,7-Dimethyl-8-(D-ribityl)lumazine <=> Riboflavin + 5-Amino-6-(1-D-ribitylamino)uracil (R00066, EC 2.5.1.9). Catalysed by riboflavin synthase: HaloA020_27360.
8. Riboflavin => FMN. ATP + Riboflavin <=> ADP + FMN (R00549, EC 2.7.1.26). Catalysed by riboflavin kinase / FMN adenylyltransferase: ribF (HaloA020_06260).
9. FMN => FAD. ATP + FMN <=> Diphosphate + FAD (R00161, EC 2.7.7.2). Catalysed by riboflavin kinase / FMN adenylyltransferase: ribF.

## Further reactions
* FMN => Riboflavin. FMN + H2O <=> Riboflavin + Orthophosphate (R00548, EC 3.1.3.102). Catalysed by FMN hydrolase / 5-amino-6-(5-phospho-D-ribitylamino)uracil phosphatase: HaloA020_10300.
* Dimethylallyl phosphate + Reduced FMN => Prenylated FMNH2. Dimethylallyl phosphate + Reduced FMN <=> Prenylated FMNH2 + Orthophosphate (R11225, EC 2.5.1.129). Catalysed by flavin prenyltransferase: ubiX (HaloA020_26490).
* FMN => Reduced FMN. Reduced FMN + NADP+ <=> FMN + NADPH + H+ (R05706, EC 1.5.1.38). Catalysed by FMN reductase (NADPH): HaloA020_01100.
* Dimethylallyl diphosphate => Dimethylallyl phosphate. Dimethylallyl diphosphate + H2O <=> Dimethylallyl phosphate + Orthophosphate (R12896, EC 3.6.1.-). Catalysed by ADP-ribose diphosphatase: HaloA020_34650.
* Prenol => Dimethylallyl phosphate. Prenol + ATP <=> Dimethylallyl phosphate + ADP (R12897, EC 2.7.1.-). Catalysed by hydroxyethylthiazole kinase: thiM (HaloA020_13960).

## Modules complete in this genome
* Riboflavin biosynthesis, plants and bacteria, GTP => riboflavin/FMN/FAD (M00125)
